Metabolic pathways - Candidatus Kinetoplastidibacterium kentomonadis (part 1 of 3)
KEGG pathway kso01100
Organism: Candidatus Kinetoplastidibacterium kentomonadis (Prokaryotes > Bacteria > Betaproteobacteria > Kinetoplastidibacterium)
Derived from the reference map by orthology, which does not show that the pathway is active here.
Class: Pathway map

## De novo purine biosynthesis, PRPP + glutamine => IMP (module M00048, complete in this genome)
1) 5-Phospho-alpha-D-ribose 1-diphosphate + L-Glutamine <=> 5-Phosphoribosylamine. 5-Phosphoribosylamine + Diphosphate + L-Glutamate <=> L-Glutamine + 5-Phospho-alpha-D-ribose 1-diphosphate + H2O (R01072, EC 2.4.2.14). Catalysed by amidophosphoribosyltransferase: purF (CKSOR_00299).
2) 5-Phosphoribosylamine <=> 5'-Phosphoribosylglycinamide. ATP + 5-Phosphoribosylamine + Glycine <=> ADP + Orthophosphate + 5'-Phosphoribosylglycinamide (R04144, EC 6.3.4.13). Catalysed by phosphoribosylamine---glycine ligase: purD (CKSOR_00200).
3) 5'-Phosphoribosylglycinamide <=> 5'-Phosphoribosyl-N-formylglycinamide. 10-Formyltetrahydrofolate + 5'-Phosphoribosylglycinamide <=> Tetrahydrofolate + 5'-Phosphoribosyl-N-formylglycinamide (R04325, EC 2.1.2.2). Catalysed by phosphoribosylglycinamide formyltransferase 1: purN (CKSOR_00223).
4) 5'-Phosphoribosyl-N-formylglycinamide <=> 2-(Formamido)-N1-(5'-phosphoribosyl)acetamidine. ATP + 5'-Phosphoribosyl-N-formylglycinamide + L-Glutamine + H2O <=> ADP + Orthophosphate + 2-(Formamido)-N1-(5'-phosphoribosyl)acetamidine + L-Glutamate (R04463, EC 6.3.5.3). Catalysed by phosphoribosylformylglycinamidine synthase: purL (CKSOR_00293).
5) 2-(Formamido)-N1-(5'-phosphoribosyl)acetamidine <=> Aminoimidazole ribotide. ATP + 2-(Formamido)-N1-(5'-phosphoribosyl)acetamidine <=> ADP + Orthophosphate + Aminoimidazole ribotide (R04208, EC 6.3.3.1). Catalysed by phosphoribosylformylglycinamidine cyclo-ligase: purM (CKSOR_00539).
6) Aminoimidazole ribotide <=> 5-Carboxyamino-1-(5-phospho-D-ribosyl)imidazole. ATP + Aminoimidazole ribotide + HCO3- <=> ADP + Orthophosphate + 5-Carboxyamino-1-(5-phospho-D-ribosyl)imidazole (R07404, EC 6.3.4.18). Catalysed by 5-(carboxyamino)imidazole ribonucleotide synthase: purK (CKSOR_00134).
7) 5-Carboxyamino-1-(5-phospho-D-ribosyl)imidazole <=> 1-(5-Phospho-D-ribosyl)-5-amino-4-imidazolecarboxylate (R07405, EC 5.4.99.18). Catalysed by 5-(carboxyamino)imidazole ribonucleotide mutase: purE (CKSOR_00133).
8) 1-(5-Phospho-D-ribosyl)-5-amino-4-imidazolecarboxylate <=> 1-(5'-Phosphoribosyl)-5-amino-4-(N-succinocarboxamide)-imidazole. ATP + 1-(5-Phospho-D-ribosyl)-5-amino-4-imidazolecarboxylate + L-Aspartate <=> ADP + Orthophosphate + 1-(5'-Phosphoribosyl)-5-amino-4-(N-succinocarboxamide)-imidazole (R04591, EC 6.3.2.6). Catalysed by phosphoribosylaminoimidazole-succinocarboxamide synthase: purC (CKSOR_00132).
9) 1-(5'-Phosphoribosyl)-5-amino-4-(N-succinocarboxamide)-imidazole <=> 1-(5'-Phosphoribosyl)-5-amino-4-imidazolecarboxamide. 1-(5'-Phosphoribosyl)-5-amino-4-(N-succinocarboxamide)-imidazole <=> Fumarate + 1-(5'-Phosphoribosyl)-5-amino-4-imidazolecarboxamide (R04559, EC 4.3.2.2). Catalysed by adenylosuccinate lyase: purB (CKSOR_00344).
10) 1-(5'-Phosphoribosyl)-5-amino-4-imidazolecarboxamide <=> 1-(5'-Phosphoribosyl)-5-formamido-4-imidazolecarboxamide. 10-Formyltetrahydrofolate + 1-(5'-Phosphoribosyl)-5-amino-4-imidazolecarboxamide <=> Tetrahydrofolate + 1-(5'-Phosphoribosyl)-5-formamido-4-imidazolecarboxamide (R04560, EC 2.1.2.3). Catalysed by phosphoribosylaminoimidazolecarboxamide formyltransferase / IMP cyclohydrolase: purH (CKSOR_00522).
11) 1-(5'-Phosphoribosyl)-5-formamido-4-imidazolecarboxamide <=> IMP. IMP + H2O <=> 1-(5'-Phosphoribosyl)-5-formamido-4-imidazolecarboxamide (R01127, EC 3.5.4.10). Catalysed by phosphoribosylaminoimidazolecarboxamide formyltransferase / IMP cyclohydrolase: purH.

## Lysine biosynthesis, succinyl-DAP pathway, aspartate => lysine (module M00016, complete in this genome)
1) L-Aspartate <=> 4-Phospho-L-aspartate. ATP + L-Aspartate <=> ADP + 4-Phospho-L-aspartate (R00480, EC 2.7.2.4). Catalysed by aspartate kinase: CKSOR_00168.
2) 4-Phospho-L-aspartate <=> L-Aspartate 4-semialdehyde. L-Aspartate 4-semialdehyde + Orthophosphate + NADP+ <=> 4-Phospho-L-aspartate + NADPH + H+ (R02291, EC 1.2.1.11). Catalysed by aspartate-semialdehyde dehydrogenase: asd (CKSOR_00213).
3) L-Aspartate 4-semialdehyde <=> (2S,4S)-4-Hydroxy-2,3,4,5-tetrahydrodipicolinate. L-Aspartate 4-semialdehyde + Pyruvate <=> (2S,4S)-4-Hydroxy-2,3,4,5-tetrahydrodipicolinate + H2O (R10147, EC 4.3.3.7). Catalysed by 4-hydroxy-tetrahydrodipicolinate synthase: dapA (CKSOR_00157).
4) (2S,4S)-4-Hydroxy-2,3,4,5-tetrahydrodipicolinate <=> 2,3,4,5-Tetrahydrodipicolinate. 2,3,4,5-Tetrahydrodipicolinate + NAD+ + H2O <=> (2S,4S)-4-Hydroxy-2,3,4,5-tetrahydrodipicolinate + NADH + H+ (R04198, EC 1.17.1.8). Catalysed by 4-hydroxy-tetrahydrodipicolinate reductase: dapB (CKSOR_00511). Alternatively: 2,3,4,5-Tetrahydrodipicolinate + NADP+ + H2O <=> (2S,4S)-4-Hydroxy-2,3,4,5-tetrahydrodipicolinate + NADPH + H+ (R04199, EC 1.17.1.8). Catalysed by 4-hydroxy-tetrahydrodipicolinate reductase: dapB.
5) 2,3,4,5-Tetrahydrodipicolinate <=> N-Succinyl-2-L-amino-6-oxoheptanedioate. Succinyl-CoA + 2,3,4,5-Tetrahydrodipicolinate + H2O <=> CoA + N-Succinyl-2-L-amino-6-oxoheptanedioate (R04365, EC 2.3.1.117). Catalysed by 2,3,4,5-tetrahydropyridine-2,6-dicarboxylate N-succinyltransferase: dapD (CKSOR_00228).
6) N-Succinyl-2-L-amino-6-oxoheptanedioate <=> N-Succinyl-LL-2,6-diaminoheptanedioate. N-Succinyl-LL-2,6-diaminoheptanedioate + 2-Oxoglutarate <=> N-Succinyl-2-L-amino-6-oxoheptanedioate + L-Glutamate (R04475, EC 2.6.1.17). Catalysed by acetylornithine/N-succinyldiaminopimelate aminotransferase: argD (CKSOR_00005); N-succinyldiaminopimelate aminotransferase: dapL (CKSOR_00229).
7) N-Succinyl-LL-2,6-diaminoheptanedioate <=> LL-2,6-Diaminoheptanedioate. N-Succinyl-LL-2,6-diaminoheptanedioate + H2O <=> Succinate + LL-2,6-Diaminoheptanedioate (R02734, EC 3.5.1.18). Catalysed by succinyl-diaminopimelate desuccinylase: dapE (CKSOR_00227).
8) LL-2,6-Diaminoheptanedioate <=> meso-2,6-Diaminoheptanedioate (R02735, EC 5.1.1.7). Catalysed by diaminopimelate epimerase: dapF (CKSOR_00649).
9) meso-2,6-Diaminoheptanedioate <=> L-Lysine. meso-2,6-Diaminoheptanedioate <=> L-Lysine + CO2 (R00451, EC 4.1.1.20). Catalysed by diaminopimelate decarboxylase: lysA (CKSOR_00667).

## Deoxyribonucleotide biosynthesis, ADP/GDP/CDP/UDP => dATP/dGTP/dCTP/dUTP (module M00053, complete in this genome)
1) ADP <=> dADP. dADP + Thioredoxin disulfide + H2O <=> Thioredoxin + ADP (R02017, EC 1.17.4.1). Catalysed by ribonucleoside-diphosphate reductase alpha chain: nrdA (CKSOR_00594); ribonucleoside-diphosphate reductase beta chain: nrdB (CKSOR_00595).
2) dADP <=> dATP. ATP + dADP <=> ADP + dATP (R01137, EC 2.7.4.6). Catalysed by nucleoside-diphosphate kinase: ndk (CKSOR_00379).
3) New starting compound: GDP <=> dGDP. dGDP + Thioredoxin disulfide + H2O <=> GDP + Thioredoxin (R02019, EC 1.17.4.1). Catalysed by ribonucleoside-diphosphate reductase alpha chain: nrdA; ribonucleoside-diphosphate reductase beta chain: nrdB.
4) dGDP <=> dGTP. ATP + dGDP <=> ADP + dGTP (R01857, EC 2.7.4.6). Catalysed by nucleoside-diphosphate kinase: ndk.
5) New starting compound: CDP <=> dCDP. dCDP + Thioredoxin disulfide + H2O <=> Thioredoxin + CDP (R02024, EC 1.17.4.1). Catalysed by ribonucleoside-diphosphate reductase alpha chain: nrdA; ribonucleoside-diphosphate reductase beta chain: nrdB.
6) dCDP <=> dCTP. ATP + dCDP <=> ADP + dCTP (R02326, EC 2.7.4.6). Catalysed by nucleoside-diphosphate kinase: ndk.
7) New starting compound: UDP <=> dUDP. dUDP + Thioredoxin disulfide + H2O <=> Thioredoxin + UDP (R02018, EC 1.17.4.1). Catalysed by ribonucleoside-diphosphate reductase alpha chain: nrdA; ribonucleoside-diphosphate reductase beta chain: nrdB.
8) dUDP <=> dUTP. ATP + dUDP <=> ADP + dUTP (R02331, EC 2.7.4.6). Catalysed by nucleoside-diphosphate kinase: ndk.

## PreQ1 biosynthesis, GTP => 7-Aminomethyl-7-deazaguanine (module M00988, complete in this genome)
1) GTP <=> Formamidopyrimidine nucleoside triphosphate. GTP + H2O <=> Formamidopyrimidine nucleoside triphosphate (R00428, EC 3.5.4.16). Catalysed by GTP cyclohydrolase IB: folE2 (CKSOR_00358).
2) Formamidopyrimidine nucleoside triphosphate <=> 2,5-Diaminopyrimidine nucleoside triphosphate. Formamidopyrimidine nucleoside triphosphate + H2O <=> 2,5-Diaminopyrimidine nucleoside triphosphate + Formate (R05046, EC 3.5.4.16). Catalysed by GTP cyclohydrolase IB: folE2.
3) 2,5-Diaminopyrimidine nucleoside triphosphate <=> 2,5-Diamino-6-(5'-triphosphoryl-3',4'-trihydroxy-2'-oxopentyl)-amino-4-oxopyrimidine (R05048, EC 3.5.4.16). Catalysed by GTP cyclohydrolase IB: folE2.
4) 2,5-Diamino-6-(5'-triphosphoryl-3',4'-trihydroxy-2'-oxopentyl)-amino-4-oxopyrimidine <=> 7,8-Dihydroneopterin 3'-triphosphate. 7,8-Dihydroneopterin 3'-triphosphate + H2O <=> 2,5-Diamino-6-(5'-triphosphoryl-3',4'-trihydroxy-2'-oxopentyl)-amino-4-oxopyrimidine (R04639, EC 3.5.4.16). Catalysed by GTP cyclohydrolase IB: folE2.
5) 7,8-Dihydroneopterin 3'-triphosphate <=> 6-Carboxy-5,6,7,8-tetrahydropterin. 7,8-Dihydroneopterin 3'-triphosphate + H2O <=> 6-Carboxy-5,6,7,8-tetrahydropterin + Acetaldehyde + Triphosphate (R09959, EC 4.1.2.50). Catalysed by 6-pyruvoyltetrahydropterin/6-carboxytetrahydropterin synthase: queD (CKSOR_00248).
6) 6-Carboxy-5,6,7,8-tetrahydropterin <=> 7-Carboxy-7-carbaguanine. 6-Carboxy-5,6,7,8-tetrahydropterin <=> 7-Carboxy-7-carbaguanine + Ammonia (R10002, EC 4.3.99.3). Catalysed by 7-carboxy-7-deazaguanine synthase: queE (CKSOR_00247).
7) 7-Carboxy-7-carbaguanine <=> 7-Cyano-7-carbaguanine. 2 ATP + Ammonia + 7-Carboxy-7-carbaguanine <=> 2 AMP + 2 Diphosphate + 7-Cyano-7-carbaguanine (R09978, EC 6.3.4.20). Catalysed by 7-cyano-7-deazaguanine synthase: queC (CKSOR_00076).
8) 7-Cyano-7-carbaguanine <=> 7-Aminomethyl-7-carbaguanine. 7-Aminomethyl-7-carbaguanine + 2 NADP+ <=> 7-Cyano-7-carbaguanine + 2 NADPH + 2 H+ (R07605, EC 1.7.1.13). Catalysed by 7-cyano-7-deazaguanine reductase: queF (CKSOR_00184).

## Shikimate pathway, phosphoenolpyruvate + erythrose-4P => chorismate (module M00022, complete in this genome)
1) Phosphoenolpyruvate + D-Erythrose 4-phosphate <=> 2-Dehydro-3-deoxy-D-arabino-heptonate 7-phosphate. Phosphoenolpyruvate + D-Erythrose 4-phosphate + H2O <=> 2-Dehydro-3-deoxy-D-arabino-heptonate 7-phosphate + Orthophosphate (R01826, EC 2.5.1.54). Catalysed by 3-deoxy-7-phosphoheptulonate synthase: aroG (CKSOR_00348).
2) 2-Dehydro-3-deoxy-D-arabino-heptonate 7-phosphate <=> 3-Dehydroquinate. 2-Dehydro-3-deoxy-D-arabino-heptonate 7-phosphate <=> 3-Dehydroquinate + Orthophosphate (R03083, EC 4.2.3.4). Catalysed by 3-dehydroquinate synthase: aroB (CKSOR_00664).
3) 3-Dehydroquinate <=> 3-Dehydroshikimate. 3-Dehydroquinate <=> 3-Dehydroshikimate + H2O (R03084, EC 4.2.1.10). Catalysed by 3-dehydroquinate dehydratase II: aroQ1 (CKSOR_00597).
4) 3-Dehydroshikimate <=> Shikimate. Shikimate + NADP+ <=> 3-Dehydroshikimate + NADPH + H+ (R02413, EC 1.1.1.25). Catalysed by shikimate dehydrogenase: aroE (CKSOR_00599).
5) Shikimate <=> Shikimate 3-phosphate. ATP + Shikimate <=> ADP + Shikimate 3-phosphate (R02412, EC 2.7.1.71). Catalysed by shikimate kinase: aroK (CKSOR_00665); shikimate kinase / 3-dehydroquinate synthase: aroB.
6) Shikimate 3-phosphate <=> 5-O-(1-Carboxyvinyl)-3-phosphoshikimate. Phosphoenolpyruvate + Shikimate 3-phosphate <=> Orthophosphate + 5-O-(1-Carboxyvinyl)-3-phosphoshikimate (R03460, EC 2.5.1.19). Catalysed by 3-phosphoshikimate 1-carboxyvinyltransferase: aroA (CKSOR_00411).
7) 5-O-(1-Carboxyvinyl)-3-phosphoshikimate <=> Chorismate. 5-O-(1-Carboxyvinyl)-3-phosphoshikimate <=> Chorismate + Orthophosphate (R01714, EC 4.2.3.5). Catalysed by chorismate synthase: aroC (CKSOR_00209).

## UDP-MurNAc biosynthesis, Fru-6P => UDP-MurNAc (module M00995, complete in this genome)
1) D-Fructose 6-phosphate <=> D-Glucosamine 6-phosphate. L-Glutamine + D-Fructose 6-phosphate <=> L-Glutamate + D-Glucosamine 6-phosphate (R00768, EC 2.6.1.16). Catalysed by glutamine---fructose-6-phosphate transaminase (isomerizing): glmS (CKSOR_00038).
2) D-Glucosamine 6-phosphate <=> alpha-D-Glucosamine 1-phosphate. alpha-D-Glucosamine 1-phosphate <=> D-Glucosamine 6-phosphate (R02060, EC 5.4.2.10). Catalysed by phosphoglucosamine mutase: glmM (CKSOR_00150).
3) alpha-D-Glucosamine 1-phosphate <=> N-Acetyl-alpha-D-glucosamine 1-phosphate. Acetyl-CoA + alpha-D-Glucosamine 1-phosphate <=> CoA + N-Acetyl-alpha-D-glucosamine 1-phosphate (R05332, EC 2.3.1.157). Catalysed by bifunctional UDP-N-acetylglucosamine pyrophosphorylase / glucosamine-1-phosphate N-acetyltransferase: glmU (CKSOR_00037).
4) N-Acetyl-alpha-D-glucosamine 1-phosphate <=> UDP-N-acetyl-alpha-D-glucosamine. UTP + N-Acetyl-alpha-D-glucosamine 1-phosphate <=> Diphosphate + UDP-N-acetyl-alpha-D-glucosamine (R00416, EC 2.7.7.23). Catalysed by bifunctional UDP-N-acetylglucosamine pyrophosphorylase / glucosamine-1-phosphate N-acetyltransferase: glmU.
5) UDP-N-acetyl-alpha-D-glucosamine <=> UDP-N-acetyl-3-(1-carboxyvinyl)-D-glucosamine. Phosphoenolpyruvate + UDP-N-acetyl-alpha-D-glucosamine <=> UDP-N-acetyl-3-(1-carboxyvinyl)-D-glucosamine + Orthophosphate (R00660, EC 2.5.1.7). Catalysed by UDP-N-acetylglucosamine 1-carboxyvinyltransferase: murA (CKSOR_00026).
6) UDP-N-acetyl-3-(1-carboxyvinyl)-D-glucosamine <=> UDP-N-acetylmuramate. UDP-N-acetylmuramate + NAD+ <=> UDP-N-acetyl-3-(1-carboxyvinyl)-D-glucosamine + NADH + H+ (R03191, EC 1.3.1.98). Catalysed by UDP-N-acetylmuramate dehydrogenase: murB (CKSOR_00512). Alternatively: UDP-N-acetylmuramate + NADP+ <=> UDP-N-acetyl-3-(1-carboxyvinyl)-D-glucosamine + NADPH + H+ (R03192, EC 1.3.1.98). Catalysed by UDP-N-acetylmuramate dehydrogenase: murB.

## Tryptophan biosynthesis, chorismate => tryptophan (module M00023, complete in this genome)
1) Chorismate <=> Anthranilate. Chorismate + Ammonia <=> Anthranilate + Pyruvate + H2O (R00985, EC 4.1.3.27). Catalysed by anthranilate synthase component I: trpE (CKSOR_00042); anthranilate synthase component II: trpG (CKSOR_00041). Alternatively: Chorismate + L-Glutamine <=> Anthranilate + Pyruvate + L-Glutamate (R00986, EC 4.1.3.27). Catalysed by anthranilate synthase component I: trpE; anthranilate synthase component II: trpG.
2) Anthranilate <=> N-(5-Phospho-D-ribosyl)anthranilate. N-(5-Phospho-D-ribosyl)anthranilate + Diphosphate <=> Anthranilate + 5-Phospho-alpha-D-ribose 1-diphosphate (R01073, EC 2.4.2.18). Catalysed by anthranilate phosphoribosyltransferase: trpD (CKSOR_00040).
3) N-(5-Phospho-D-ribosyl)anthranilate <=> 1-(2-Carboxyphenylamino)-1-deoxy-D-ribulose 5-phosphate (R03509, EC 5.3.1.24). Catalysed by phosphoribosylanthranilate isomerase: trpF (CKSOR_00215).
4) 1-(2-Carboxyphenylamino)-1-deoxy-D-ribulose 5-phosphate <=> Indoleglycerol phosphate. 1-(2-Carboxyphenylamino)-1-deoxy-D-ribulose 5-phosphate <=> Indoleglycerol phosphate + CO2 + H2O (R03508, EC 4.1.1.48). Catalysed by indole-3-glycerol phosphate synthase: trpC (CKSOR_00039).
5) Indoleglycerol phosphate <=> L-Tryptophan. L-Serine + Indoleglycerol phosphate <=> L-Tryptophan + D-Glyceraldehyde 3-phosphate + H2O (R02722, EC 4.2.1.20). Catalysed by tryptophan synthase alpha chain: trpA (CKSOR_00453); tryptophan synthase beta chain: trpB (CKSOR_00454).

## Pyrimidine deoxyribonucleotide biosynthesis, UDP => dTTP (module M00938, complete in this genome)
1) UDP <=> dUDP. Reaction R02018 (nrdA, nrdB), as in step 7 of module M00053.
2) dUDP <=> dUTP. Reaction R02331 (ndk), as in step 8 of module M00053.
3) dUTP <=> dUMP. dUTP + H2O <=> dUMP + Diphosphate (R02100, EC 3.6.1.23). Catalysed by dUTP diphosphatase: dut (CKSOR_00219).
4) dUMP <=> dTMP. dUMP + 5,10-Methylenetetrahydrofolate <=> Dihydrofolate + dTMP (R02101, EC 2.1.1.45). Catalysed by thymidylate synthase: thyA (CKSOR_00091).
5) dTMP <=> dTDP. ATP + dTMP <=> ADP + dTDP (R02094, EC 2.7.4.9). Catalysed by dTMP kinase: tmk (CKSOR_00321).
6) dTDP <=> dTTP. ATP + dTDP <=> ADP + dTTP (R02093, EC 2.7.4.6). Catalysed by nucleoside-diphosphate kinase: ndk.

## Ornithine biosynthesis, glutamate => ornithine (module M00028, complete in this genome)
1) L-Glutamate <=> N-Acetyl-L-glutamate. Acetyl-CoA + L-Glutamate <=> CoA + N-Acetyl-L-glutamate (R00259, EC 2.3.1.1). Catalysed by glutamate N-acetyltransferase / amino-acid N-acetyltransferase: argJ (CKSOR_00069); amino-acid N-acetyltransferase: argA (CKSOR_00191).
2) N-Acetyl-L-glutamate <=> N-Acetyl-L-glutamate 5-phosphate. ATP + N-Acetyl-L-glutamate <=> ADP + N-Acetyl-L-glutamate 5-phosphate (R02649, EC 2.7.2.8). Catalysed by acetylglutamate kinase: argB (CKSOR_00630).
3) N-Acetyl-L-glutamate 5-phosphate <=> N-Acetyl-L-glutamate 5-semialdehyde. N-Acetyl-L-glutamate 5-semialdehyde + Orthophosphate + NADP+ <=> N-Acetyl-L-glutamate 5-phosphate + NADPH + H+ (R03443, EC 1.2.1.38). Catalysed by N-acetyl-gamma-glutamyl-phosphate reductase: argC (CKSOR_00588).
4) N-Acetyl-L-glutamate 5-semialdehyde <=> N-Acetylornithine. N-Acetylornithine + 2-Oxoglutarate <=> N-Acetyl-L-glutamate 5-semialdehyde + L-Glutamate (R02283, EC 2.6.1.11). Catalysed by acetylornithine/N-succinyldiaminopimelate aminotransferase: argD.
5) N-Acetylornithine <=> L-Ornithine. N-Acetylornithine + L-Glutamate <=> L-Ornithine + N-Acetyl-L-glutamate (R02282, EC 2.3.1.35). Catalysed by glutamate N-acetyltransferase / amino-acid N-acetyltransferase: argJ.

## Guanine ribonucleotide biosynthesis, IMP => GDP,GTP (module M00050, complete in this genome)
1) IMP <=> Xanthosine 5'-phosphate. IMP + NAD+ + H2O <=> Xanthosine 5'-phosphate + NADH + H+ (R01130, EC 1.1.1.205). Catalysed by IMP dehydrogenase: guaB (CKSOR_00328).
2) Xanthosine 5'-phosphate <=> GMP. ATP + Xanthosine 5'-phosphate + Ammonia <=> AMP + Diphosphate + GMP (R01230, EC 6.3.5.2). Catalysed by GMP synthase (glutamine-hydrolysing): guaA_1 (CKSOR_00326), guaA_2 (CKSOR_00327). Alternatively: ATP + Xanthosine 5'-phosphate + L-Glutamine + H2O <=> AMP + Diphosphate + GMP + L-Glutamate (R01231, EC 6.3.5.2). Catalysed by GMP synthase (glutamine-hydrolysing): guaA_1, guaA_2.
3) GMP <=> GDP. ATP + GMP <=> ADP + GDP (R00332, EC 2.7.4.8). Catalysed by guanylate kinase: gmk (CKSOR_00266).
4) GDP <=> GTP. ATP + GDP <=> ADP + GTP (R00330, EC 2.7.4.6). Catalysed by nucleoside-diphosphate kinase: ndk.

## Pyrimidine ribonucleotide biosynthesis, UMP => UDP/UTP,CDP/CTP (module M00052, complete in this genome)
1) UMP <=> UDP. ATP + UMP <=> ADP + UDP (R00158, EC 2.7.4.22). Catalysed by uridylate kinase: pyrH (CKSOR_00305).
2) UDP <=> UTP. ATP + UDP <=> ADP + UTP (R00156, EC 2.7.4.6). Catalysed by nucleoside-diphosphate kinase: ndk.
3) UTP <=> CTP. ATP + UTP + Ammonia <=> ADP + Orthophosphate + CTP (R00571, EC 6.3.4.2). Catalysed by CTP synthase: pyrG (CKSOR_00432). Alternatively: ATP + UTP + L-Glutamine + H2O <=> ADP + Orthophosphate + CTP + L-Glutamate (R00573, EC 6.3.4.2). Catalysed by CTP synthase: pyrG.
4) CTP <=> CDP. ATP + CDP <=> ADP + CTP (R00570, EC 2.7.4.6). Catalysed by nucleoside-diphosphate kinase: ndk.

## Pentose phosphate pathway, non-oxidative phase, fructose-6P => ribose-5P (module M00007, complete in this genome)
1) D-Fructose 6-phosphate + D-Glyceraldehyde 3-phosphate <=> D-Erythrose 4-phosphate + D-Xylulose 5-phosphate (R01067, EC 2.2.1.1). Catalysed by transketolase: tktA (CKSOR_00127).
2) D-Erythrose 4-phosphate + D-Fructose 6-phosphate <=> Sedoheptulose 7-phosphate + D-Glyceraldehyde 3-phosphate. Sedoheptulose 7-phosphate + D-Glyceraldehyde 3-phosphate <=> D-Erythrose 4-phosphate + D-Fructose 6-phosphate (R08575, EC 2.2.1.2). Catalysed by transaldolase: tal (CKSOR_00142).
3) Sedoheptulose 7-phosphate + D-Glyceraldehyde 3-phosphate <=> D-Ribose 5-phosphate + D-Xylulose 5-phosphate (R01641, EC 2.2.1.1). Catalysed by transketolase: tktA.
4) D-Xylulose 5-phosphate <=> D-Ribulose 5-phosphate. D-Ribulose 5-phosphate <=> D-Xylulose 5-phosphate (R01529, EC 5.1.3.1). Catalysed by ribulose-phosphate 3-epimerase: rpe (CKSOR_00043).
5) D-Ribulose 5-phosphate <=> D-Ribose 5-phosphate. D-Ribose 5-phosphate <=> D-Ribulose 5-phosphate (R01056, EC 5.3.1.6). Catalysed by ribose 5-phosphate isomerase A: rpiA (CKSOR_00189).

## Coenzyme A biosynthesis, pantothenate => CoA (module M00120, complete in this genome)
1) Pantothenate <=> D-4'-Phosphopantothenate. ATP + Pantothenate <=> ADP + D-4'-Phosphopantothenate (R03018, EC 2.7.1.33). Catalysed by type III pantothenate kinase: coaX (CKSOR_00656).
2) D-4'-Phosphopantothenate <=> (R)-4'-Phosphopantothenoyl-L-cysteine. CTP + D-4'-Phosphopantothenate + L-Cysteine <=> CMP + Diphosphate + (R)-4'-Phosphopantothenoyl-L-cysteine (R04231, EC 6.3.2.5). Catalysed by phosphopantothenoylcysteine decarboxylase / phosphopantothenate---cysteine ligase: coaBC (CKSOR_00220).
3) (R)-4'-Phosphopantothenoyl-L-cysteine <=> Pantetheine 4'-phosphate. (R)-4'-Phosphopantothenoyl-L-cysteine <=> Pantetheine 4'-phosphate + CO2 (R03269, EC 4.1.1.36). Catalysed by phosphopantothenoylcysteine decarboxylase / phosphopantothenate---cysteine ligase: coaBC.
4) Pantetheine 4'-phosphate <=> Dephospho-CoA. ATP + Pantetheine 4'-phosphate <=> Diphosphate + Dephospho-CoA (R03035, EC 2.7.7.3). Catalysed by pantetheine-phosphate adenylyltransferase: coaD (CKSOR_00104).
5) Dephospho-CoA <=> CoA. ATP + Dephospho-CoA <=> ADP + CoA (R00130, EC 2.7.1.24). Catalysed by dephospho-CoA kinase: coaE (CKSOR_00065).

## Adenine ribonucleotide biosynthesis, IMP => ADP,ATP (module M00049, complete in this genome)
1) IMP <=> N6-(1,2-Dicarboxyethyl)-AMP. GTP + IMP + L-Aspartate <=> GDP + Orthophosphate + N6-(1,2-Dicarboxyethyl)-AMP (R01135, EC 6.3.4.4). Catalysed by adenylosuccinate synthase: purA (CKSOR_00366).
2) N6-(1,2-Dicarboxyethyl)-AMP <=> AMP. N6-(1,2-Dicarboxyethyl)-AMP <=> Fumarate + AMP (R01083, EC 4.3.2.2). Catalysed by adenylosuccinate lyase: purB.
3) AMP <=> ADP. ATP + AMP <=> 2 ADP (R00127, EC 2.7.4.3). Catalysed by adenylate kinase: adk (CKSOR_00272).
4) ADP <=> ATP. ATP + NDP <=> ADP + Nucleoside triphosphate (R00331, EC 2.7.4.6). Catalysed by nucleoside-diphosphate kinase: ndk.

## Leucine biosynthesis, 2-oxoisovalerate => 2-oxoisocaproate (module M00432, complete in this genome)
1) 3-Methyl-2-oxobutanoic acid + Acetyl-CoA <=> alpha-Isopropylmalate. alpha-Isopropylmalate + CoA <=> Acetyl-CoA + 3-Methyl-2-oxobutanoic acid + H2O (R01213, EC 2.3.3.13). Catalysed by 2-isopropylmalate synthase: leuA (CKSOR_00009).
2) alpha-Isopropylmalate => (2R,3S)-3-Isopropylmalate. alpha-Isopropylmalate <=> 2-Isopropylmaleate + H2O (R03968, EC 4.2.1.33). Catalysed by 3-isopropylmalate/(R)-2-methylmalate dehydratase large subunit: leuC (CKSOR_00210); 3-isopropylmalate/(R)-2-methylmalate dehydratase small subunit: leuD1 (CKSOR_00211). Then: (2R,3S)-3-Isopropylmalate <=> 2-Isopropylmaleate + H2O (R04001, EC 4.2.1.33). Catalysed by 3-isopropylmalate/(R)-2-methylmalate dehydratase large subunit: leuC; 3-isopropylmalate/(R)-2-methylmalate dehydratase small subunit: leuD1.
3) (2R,3S)-3-Isopropylmalate <=> 4-Methyl-2-oxopentanoate. (2R,3S)-3-Isopropylmalate + NAD+ <=> (2S)-2-Isopropyl-3-oxosuccinate + NADH + H+ (R04426, EC 1.1.1.85). Catalysed by 3-isopropylmalate dehydrogenase: leuB (CKSOR_00212). Then: 4-Methyl-2-oxopentanoate + CO2 <=> (2S)-2-Isopropyl-3-oxosuccinate (R01652). Non-enzymatic.

## Phenylalanine biosynthesis, chorismate => phenylpyruvate => phenylalanine (module M00024, complete in this genome)
1) Chorismate <=> Prephenate (R01715, EC 5.4.99.5). Catalysed by chorismate mutase / prephenate dehydratase: pheA (CKSOR_00413).
2) Prephenate <=> Phenylpyruvate. Prephenate <=> Phenylpyruvate + H2O + CO2 (R01373, EC 4.2.1.51). Catalysed by chorismate mutase / prephenate dehydratase: pheA.
3) Phenylpyruvate <=> L-Phenylalanine. L-Phenylalanine + 2-Oxoglutarate <=> Phenylpyruvate + L-Glutamate (R00694, EC 2.6.1.57, 2.6.1.9). Catalysed by histidinol-phosphate aminotransferase: hisC (CKSOR_00372); aromatic-amino-acid transaminase: tyrB (CKSOR_00235).

## Tyrosine biosynthesis, chorismate => HPP => tyrosine (module M00025, complete in this genome)
1) Chorismate <=> Prephenate. Reaction R01715 (pheA), as in step 1 of module M00024.
2) Prephenate <=> 3-(4-Hydroxyphenyl)pyruvate. Prephenate + NAD+ <=> 3-(4-Hydroxyphenyl)pyruvate + CO2 + NADH + H+ (R01728, EC 1.3.1.12). Catalysed by prephenate dehydrogenase: tyrA (CKSOR_00412).
3) 3-(4-Hydroxyphenyl)pyruvate <=> L-Tyrosine. L-Tyrosine + 2-Oxoglutarate <=> 3-(4-Hydroxyphenyl)pyruvate + L-Glutamate (R00734, EC 2.6.1.57, 2.6.1.9). Catalysed by histidinol-phosphate aminotransferase: hisC; aromatic-amino-acid transaminase: tyrB.

## Phosphatidylethanolamine (PE) biosynthesis, PA => PS => PE (module M00093, complete in this genome)
1) Phosphatidate <=> CDP-diacylglycerol. CTP + Phosphatidate <=> Diphosphate + CDP-diacylglycerol (R01799, EC 2.7.7.41). Catalysed by phosphatidate cytidylyltransferase: cdsA (CKSOR_00308).
2) CDP-diacylglycerol <=> Phosphatidylserine. CDP-diacylglycerol + L-Serine <=> CMP + Phosphatidylserine (R01800, EC 2.7.8.8). Catalysed by CDP-diacylglycerol---serine O-phosphatidyltransferase: CKSOR_00494.
3) Phosphatidylserine <=> Phosphatidylethanolamine. Phosphatidylserine <=> Phosphatidylethanolamine + CO2 (R02055, EC 4.1.1.65). Catalysed by phosphatidylserine decarboxylase: psd (CKSOR_00331).

## Tetrahydrofolate biosynthesis, GTP => THF (module M00126, partly present)
1) GTP <=> Formamidopyrimidine nucleoside triphosphate. Reaction R00428 (folE2), as in step 1 of module M00988.
2) Formamidopyrimidine nucleoside triphosphate <=> 2,5-Diaminopyrimidine nucleoside triphosphate. Reaction R05046 (folE2), as in step 2 of module M00988.
3) 2,5-Diaminopyrimidine nucleoside triphosphate <=> 2,5-Diamino-6-(5'-triphosphoryl-3',4'-trihydroxy-2'-oxopentyl)-amino-4-oxopyrimidine. Reaction R05048 (folE2), as in step 3 of module M00988.
4) 2,5-Diamino-6-(5'-triphosphoryl-3',4'-trihydroxy-2'-oxopentyl)-amino-4-oxopyrimidine <=> 7,8-Dihydroneopterin 3'-triphosphate. Reaction R04639 (folE2), as in step 4 of module M00988.
5) 7,8-Dihydroneopterin 3'-triphosphate <=> Dihydroneopterin phosphate. Reaction R04638. No gene is listed for this step.
6) Dihydroneopterin phosphate <=> 7,8-Dihydroneopterin. Reaction R04621. No gene is listed for this step.
7) 7,8-Dihydroneopterin <=> 6-(Hydroxymethyl)-7,8-dihydropterin. 7,8-Dihydroneopterin <=> Glycolaldehyde + 6-(Hydroxymethyl)-7,8-dihydropterin (R03504, EC 4.1.2.25). Catalysed by 7,8-dihydroneopterin aldolase/epimerase/oxygenase: CKSOR_00046.
8) 6-(Hydroxymethyl)-7,8-dihydropterin <=> 6-Hydroxymethyl-7,8-dihydropterin diphosphate. ATP + 6-(Hydroxymethyl)-7,8-dihydropterin <=> AMP + 6-Hydroxymethyl-7,8-dihydropterin diphosphate (R03503, EC 2.7.6.3). Catalysed by 2-amino-4-hydroxy-6-hydroxymethyldihydropteridine diphosphokinase: folK (CKSOR_00543).
9) From the product of step 7: 6-(Hydroxymethyl)-7,8-dihydropterin <=> Dihydropteroate. 6-(Hydroxymethyl)-7,8-dihydropterin + 4-Aminobenzoate <=> Dihydropteroate + H2O (R03066, EC 2.5.1.15). Catalysed by dihydropteroate synthase: folP (CKSOR_00149).
10) From the product of step 8: 6-Hydroxymethyl-7,8-dihydropterin diphosphate <=> Dihydropteroate. 6-Hydroxymethyl-7,8-dihydropterin diphosphate + 4-Aminobenzoate <=> Diphosphate + Dihydropteroate (R03067, EC 2.5.1.15). Catalysed by dihydropteroate synthase: folP.
11) Dihydropteroate <=> Dihydrofolate. ATP + Dihydropteroate + L-Glutamate <=> ADP + Orthophosphate + Dihydrofolate (R02237, EC 6.3.2.12, 6.3.2.17). Catalysed by dihydrofolate synthase / folylpolyglutamate synthase: folC (CKSOR_00296).
12) Dihydrofolate <=> Tetrahydrofolate. Tetrahydrofolate + NAD+ <=> Dihydrofolate + NADH + H+ (R00936, EC 1.5.1.3). Catalysed by dihydrofolate reductase: folA (CKSOR_00090). Alternatively: Tetrahydrofolate + NADP+ <=> Dihydrofolate + NADPH + H+ (R00939, EC 1.5.1.3). Catalysed by dihydrofolate reductase: folA.

## Reductive pentose phosphate cycle (Calvin cycle) (module M00165, partly present)
1) CO2 + D-Ribulose 1,5-bisphosphate <=> 3-Phospho-D-glycerate. Reaction R00024. No gene is listed for this step.
2) 3-Phospho-D-glycerate <=> 3-Phospho-D-glyceroyl phosphate. ATP + 3-Phospho-D-glycerate <=> ADP + 3-Phospho-D-glyceroyl phosphate (R01512, EC 2.7.2.3). Catalysed by phosphoglycerate kinase: pgk (CKSOR_00129).
3) 3-Phospho-D-glyceroyl phosphate <=> D-Glyceraldehyde 3-phosphate. D-Glyceraldehyde 3-phosphate + Orthophosphate + NAD+ <=> 3-Phospho-D-glyceroyl phosphate + NADH + H+ (R01061, EC 1.2.1.12). Catalysed by glyceraldehyde 3-phosphate dehydrogenase (phosphorylating): epd (CKSOR_00128).
4) D-Glyceraldehyde 3-phosphate <=> Glycerone phosphate (R01015, EC 5.3.1.1). Catalysed by triosephosphate isomerase (TIM): tpiA (CKSOR_00488).
5) D-Glyceraldehyde 3-phosphate + Glycerone phosphate <=> D-Fructose 1,6-bisphosphate. D-Fructose 1,6-bisphosphate <=> Glycerone phosphate + D-Glyceraldehyde 3-phosphate (R01068, EC 4.1.2.13). Catalysed by fructose-bisphosphate aldolase, class II: fda (CKSOR_00131).
6) D-Fructose 1,6-bisphosphate <=> D-Fructose 6-phosphate. D-Fructose 1,6-bisphosphate + H2O <=> D-Fructose 6-phosphate + Orthophosphate (R00762, EC 3.1.3.11). Catalysed by fructose-1,6-bisphosphatase I: fbp (CKSOR_00350).
7) D-Fructose 6-phosphate + D-Glyceraldehyde 3-phosphate <=> D-Erythrose 4-phosphate + D-Xylulose 5-phosphate. Reaction R01067 (tktA), as in step 1 of module M00007.
8) D-Erythrose 4-phosphate + Glycerone phosphate <=> Sedoheptulose 1,7-bisphosphate. Sedoheptulose 1,7-bisphosphate <=> Glycerone phosphate + D-Erythrose 4-phosphate (R01829, EC 4.1.2.13). Catalysed by fructose-bisphosphate aldolase, class II: fda.
9) From the product of step 7: D-Erythrose 4-phosphate + D-Fructose 6-phosphate <=> Sedoheptulose 7-phosphate + D-Glyceraldehyde 3-phosphate. Reaction R08575 (tal), as in step 2 of module M00007.
10) From the product of step 8: Sedoheptulose 1,7-bisphosphate <=> Sedoheptulose 7-phosphate. Reaction R01845. No gene is listed for this step.
11) Sedoheptulose 7-phosphate + D-Glyceraldehyde 3-phosphate <=> D-Ribose 5-phosphate + D-Xylulose 5-phosphate. Reaction R01641 (tktA), as in step 3 of module M00007.
